Histidine metabolism in Staphylococcus epidermidis NIHLM020
Subsystem of AGORA2 Staphylococcus epidermidis NIHLM020, a genome-scale metabolic model of Staphylococcus epidermidis NIHLM020, version 2.01. It holds 13 reactions and 16 genes.

1. ATP phosphoribosyltransferase (ATPPRT), EC 2.4.2.17
   ATP + 5-Phospho-alpha-D-ribose 1-diphosphate -> Diphosphate + 1-(5-Phosphoribosyl)-ATP  (cytosol)
   Genes: 979213.3.1254_2.peg
   MetaNetX MNXR68424

2. phosphoribosyl-ATP pyrophosphatase (PRATPP), EC 3.6.1.31
   Water + 1-(5-Phosphoribosyl)-ATP -> proton + Diphosphate + 1-(5-Phosphoribosyl)-AMP  (cytosol)
   Genes: 979213.3.1247_5_4.peg
   MetaNetX MNXR4426

3. phosphoribosyl-AMP cyclohydrolase (PRAMPC), EC 3.5.4.19
   Water + 1-(5-Phosphoribosyl)-AMP -> 1-(5-Phosphoribosyl)-5-[(5-phosphoribosylamino)methylideneamino]imidazole-4-carboxamide  (cytosol)
   Genes: 979213.3.1247_5_4.peg
   MetaNetX MNXR4424

4. 1-(5-phosphoribosyl)-5-[(5-phosphoribosylamino)methylideneamino)imidazole-4-carboxamide isomerase (PRMICI), EC 5.3.1.16
   1-(5-Phosphoribosyl)-5-[(5-phosphoribosylamino)methylideneamino]imidazole-4-carboxamide <-> 5-[(5-phospho-1-deoxyribulos-1-ylamino)methylideneamino]-1-(5-phosphoribosyl)imidazole-4-carboxamide  (cytosol)
   Genes: 979213.3.1249_6.peg
   MetaNetX MNXR4439

5. Imidazole-glycerol-3-phosphate synthase (IG3PS), EC 2.4.2.-
   L-glutamine + 5-[(5-phospho-1-deoxyribulos-1-ylamino)methylideneamino]-1-(5-phosphoribosyl)imidazole-4-carboxamide -> 5-Amino-1-(5-Phospho-D-ribosyl)imidazole-4-carboxamide + D-erythro-1-(Imidazol-4-yl)glycerol 3-phosphate + L-glutamate + proton  (cytosol)
   Genes: 979213.3.1250_7.peg
   MetaNetX MNXR31741

6. imidazoleglycerol-phosphate dehydratase (IGPDH), EC 4.2.1.19
   D-erythro-1-(Imidazol-4-yl)glycerol 3-phosphate -> Water + 3-(Imidazol-4-yl)-2-oxopropyl phosphate  (cytosol)
   Genes: 979213.3.1251_8.peg
   MetaNetX MNXR3090

7. formimidoylglutamase (FGLU), EC 3.5.3.8
   N-Formimidoyl-L-glutamate + Water + proton -> Formamide + L-glutamate  (cytosol)
   Genes: HMPREF9981_RS10860 or HMPREF9981_RS08915
   MetaNetX MNXR33152

8. histidinol dehydrogenase (HISTD), EC 1.1.1.23
   Water + L-Histidinol + 2 Nicotinamide adenine dinucleotide -> 3 proton + L-histidine + 2 Nicotinamide adenine dinucleotide - reduced  (cytosol)
   Genes: 979213.3.1252_15.peg
   MetaNetX MNXR2968

9. L-histidinol:NAD+ oxidoreductase (HISTDOX)
   L-Histidinol + Nicotinamide adenine dinucleotide <-> proton + L-Histidinal + Nicotinamide adenine dinucleotide - reduced  (cytosol)
   Genes: (WP_002470285.1 or HMPREF9981_RS04845) or (HMPREF9981_RS04845 or WP_002470285.1)
   MetaNetX MNXR58251

10. L-histidinal:NAD+ oxidoreductase (HISTLOX)
   Water + L-Histidinal + Nicotinamide adenine dinucleotide -> 2 proton + L-histidine + Nicotinamide adenine dinucleotide - reduced  (cytosol)
   Genes: (WP_002470285.1 or HMPREF9981_RS04845) or (HMPREF9981_RS04845 or WP_002470285.1)
   MetaNetX MNXR59227

11. Imidazole Acetaldeyde Dehydrogenase (IMACTD), EC 1.2.1.3
   Water + imidazole-4-acetaldehyde + Nicotinamide adenine dinucleotide -> 2 proton + imidazol-4-ylacetate + Nicotinamide adenine dinucleotide - reduced  (cytosol)
   Genes: EQW00_RS02325 or EQW00_RS04705 or HMPREF9981_RS02270 or aldA
   Rhea 31062; KEGG R04065; MetaNetX MNXR95745

12. iad[c] amidohydrolase (INHINDH), EC 3.5.1.4
   Water + Indole-3-acetamide -> indole-3-acetate + Ammonium  (cytosol)
   Genes: HMPREF9981_RS01000
   MetaNetX MNXR81679

13. N-Formyl-L-aspartate amidohydrolase (NFASPAH)
   Water + N-Formyl-L-aspartate <-> L-aspartate + Formate  (cytosol)
   Genes: HMPREF9981_RS02260

Genes: 979213.3.1254_2.peg, HMPREF9981_RS10860, HMPREF9981_RS08915, 979213.3.1252_15.peg, WP_002470285.1, HMPREF9981_RS04845, 979213.3.1250_7.peg, 979213.3.1251_8.peg, EQW00_RS02325, EQW00_RS04705, HMPREF9981_RS02270, aldA, HMPREF9981_RS01000, HMPREF9981_RS02260, 979213.3.1247_5_4.peg, 979213.3.1249_6.peg